A KEGG organism pathway
Organism: Mycobacterium sp. KMS (Prokaryotes > Bacteria > Actinomycetota > Mycobacterium)
The steps and any description are KEGG's general ones. This genome's genes are matched to them by orthology.

Reaction sequence 1:
1. Phosphoenolpyruvate + D-Erythrose 4-phosphate => 2-Dehydro-3-deoxy-D-arabino-heptonate 7-phosphate. Phosphoenolpyruvate + D-Erythrose 4-phosphate + H2O <=> 2-Dehydro-3-deoxy-D-arabino-heptonate 7-phosphate + Orthophosphate (R01826, EC 2.5.1.54). Catalysed by 3-deoxy-7-phosphoheptulonate synthase: Mkms_1178, Mkms_3335.
2. 2-Dehydro-3-deoxy-D-arabino-heptonate 7-phosphate => 3-Dehydroquinate. 2-Dehydro-3-deoxy-D-arabino-heptonate 7-phosphate <=> 3-Dehydroquinate + Orthophosphate (R03083, EC 4.2.3.4). Catalysed by 3-dehydroquinate synthase: Mkms_2401.
3. 3-Dehydroquinate <=> 3-Dehydroshikimate. 3-Dehydroquinate <=> 3-Dehydroshikimate + H2O (R03084, EC 4.2.1.10). Catalysed by 3-dehydroquinate dehydratase II: Mkms_2402.
4. 3-Dehydroshikimate <=> Shikimate. Shikimate + NADP+ <=> 3-Dehydroshikimate + NADPH + H+ (R02413, EC 1.1.1.25). Catalysed by shikimate dehydrogenase: Mkms_4369.
5. Shikimate => Shikimate 3-phosphate. ATP + Shikimate <=> ADP + Shikimate 3-phosphate (R02412, EC 2.7.1.71). Catalysed by shikimate kinase: Mkms_2400.
6. Shikimate 3-phosphate <=> 5-O-(1-Carboxyvinyl)-3-phosphoshikimate. Phosphoenolpyruvate + Shikimate 3-phosphate <=> Orthophosphate + 5-O-(1-Carboxyvinyl)-3-phosphoshikimate (R03460, EC 2.5.1.19). Catalysed by 3-phosphoshikimate 1-carboxyvinyltransferase: Mkms_1380.
7. 5-O-(1-Carboxyvinyl)-3-phosphoshikimate => Chorismate. 5-O-(1-Carboxyvinyl)-3-phosphoshikimate <=> Chorismate + Orthophosphate (R01714, EC 4.2.3.5). Catalysed by chorismate synthase: Mkms_2399.

Reaction sequence 2:
1. Chorismate => Anthranilate. Chorismate + Ammonia <=> Anthranilate + Pyruvate + H2O (R00985, EC 4.1.3.27). Catalysed by anthranilate synthase component I: Mkms_3112. Alternatively: Chorismate + L-Glutamine <=> Anthranilate + Pyruvate + L-Glutamate (R00986, EC 4.1.3.27). Catalysed by anthranilate synthase component I: Mkms_3112.
2. Anthranilate <=> N-(5-Phospho-D-ribosyl)anthranilate. N-(5-Phospho-D-ribosyl)anthranilate + Diphosphate <=> Anthranilate + 5-Phospho-alpha-D-ribose 1-diphosphate (R01073, EC 2.4.2.18). Catalysed by anthranilate phosphoribosyltransferase: Mkms_3352.
3. N-(5-Phospho-D-ribosyl)anthranilate <=> 1-(2-Carboxyphenylamino)-1-deoxy-D-ribulose 5-phosphate (R03509, EC 5.3.1.24). Catalysed by phosphoribosyl isomerase A: Mkms_3118.
4. 1-(2-Carboxyphenylamino)-1-deoxy-D-ribulose 5-phosphate <=> Indoleglycerol phosphate. 1-(2-Carboxyphenylamino)-1-deoxy-D-ribulose 5-phosphate <=> Indoleglycerol phosphate + CO2 + H2O (R03508, EC 4.1.1.48). Catalysed by indole-3-glycerol phosphate synthase: Mkms_3110.
5. Indoleglycerol phosphate <=> L-Tryptophan. L-Serine + Indoleglycerol phosphate <=> L-Tryptophan + D-Glyceraldehyde 3-phosphate + H2O (R02722, EC 4.2.1.20). Catalysed by tryptophan synthase alpha chain: Mkms_3108; tryptophan synthase beta chain: Mkms_3109; tryptophan synthase beta chain: Mkms_2635.

Reaction sequence 3:
1. Chorismate <=> Prephenate (R01715, EC 5.4.99.5). Catalysed by chorismate mutase: Mkms_2781, Mkms_4417.
2. Prephenate => Phenylpyruvate. Prephenate <=> Phenylpyruvate + H2O + CO2 (R01373, EC 4.2.1.51). Catalysed by prephenate dehydratase: Mkms_5122.
3. Phenylpyruvate <=> L-Phenylalanine. L-Phenylalanine + 2-Oxoglutarate <=> Phenylpyruvate + L-Glutamate (R00694, EC 2.6.1.9). Catalysed by histidinol-phosphate aminotransferase: Mkms_2979, Mkms_3121, Mkms_3407, Mkms_5070.

Reaction sequence 4:
1. Chorismate <=> Prephenate. Reaction R01715 (Mkms_2781, Mkms_4417), as in step 1 of reaction sequence 3.
2. Prephenate <=> 3-(4-Hydroxyphenyl)pyruvate. Prephenate + NAD+ <=> 3-(4-Hydroxyphenyl)pyruvate + CO2 + NADH + H+ (R01728, EC 1.3.1.12). Catalysed by prephenate dehydrogenase: Mkms_5050.
3. 3-(4-Hydroxyphenyl)pyruvate <=> L-Tyrosine. L-Tyrosine + 2-Oxoglutarate <=> 3-(4-Hydroxyphenyl)pyruvate + L-Glutamate (R00734, EC 2.6.1.9). Catalysed by histidinol-phosphate aminotransferase: Mkms_2979, Mkms_3121, Mkms_3407, Mkms_5070.

Further reactions:
- L-Arogenate => L-Phenylalanine. L-Arogenate <=> L-Phenylalanine + H2O + CO2 (R00691, EC 4.2.1.51). Catalysed by prephenate dehydratase: Mkms_5122.
- Indoleglycerol phosphate <=> Indole. Indoleglycerol phosphate <=> Indole + D-Glyceraldehyde 3-phosphate (R02340, EC 4.2.1.20). Catalysed by tryptophan synthase alpha chain: Mkms_3108; tryptophan synthase beta chain: Mkms_3109; tryptophan synthase beta chain: Mkms_2635.
- Indole => L-Tryptophan. L-Serine + Indole <=> L-Tryptophan + H2O (R00674, EC 4.2.1.20). Catalysed by tryptophan synthase alpha chain: Mkms_3108; tryptophan synthase beta chain: Mkms_3109; tryptophan synthase beta chain: Mkms_2635.

Compounds on the reference map, across all species:
Phosphoenolpyruvate; L-Tryptophan; L-Phenylalanine; L-Tyrosine; Anthranilate; 5-Phospho-alpha-D-ribose 1-diphosphate; Phenylpyruvate; 3,4-Dihydroxybenzoate; Chorismate; Prephenate; D-Erythrose 4-phosphate; Quinate; D-Fructose 1,6-bisphosphate; L-Aspartate 4-semialdehyde; Indole; Shikimate; 3-Hydroxybenzoate; L-Arogenate; 3-Dehydroquinate; D-Fructose 1-phosphate; 3-(4-Hydroxyphenyl)pyruvate; 5-O-(1-Carboxyvinyl)-3-phosphoshikimate; 1-(2-Carboxyphenylamino)-1-deoxy-D-ribulose 5-phosphate; 3-Dehydroshikimate; Shikimate 3-phosphate; Indoleglycerol phosphate; N-(5-Phospho-D-ribosyl)anthranilate; 2-Dehydro-3-deoxy-D-arabino-heptonate 7-phosphate; 6-Deoxy-5-ketofructose 1-phosphate; 2-Amino-3,7-dideoxy-D-threo-hept-6-ulosonic acid; L-Homophenylalanine; 2-Oxo-4-phenylbutyric acid; 2-Benzylmalic acid; 3-Benzylmalic acid; (4R,5R)-4,5-Dihydroxycyclohexa-1(6),2-diene-1-carboxylate

The pathway described above: Phenylalanine, tyrosine and tryptophan biosynthesis - Mycobacterium sp. KMS
KEGG pathway mkm00400
Class: Metabolism > Amino acid metabolism

Modules complete in this genome:
- Shikimate pathway, phosphoenolpyruvate + erythrose-4P => chorismate (M00022)

Related pathways:
- Glycolysis / Gluconeogenesis; Pentose phosphate pathway; Ubiquinone and other terpenoid-quinone biosynthesis; Tyrosine metabolism; Phenylalanine metabolism; Benzoate degradation; Tryptophan metabolism; Carbon fixation by Calvin cycle; Folate biosynthesis; Biosynthesis of siderophore group nonribosomal peptides; Biosynthesis of enediyne antibiotics
